One subsystem of KBase model GCF_000973505.1, a genome-scale metabolic model of Blochmannia endosymbiont of Polyrhachis (Hedomyrma) turneri: 14 reactions and 9 genes.
The model file names no subsystems; reactions are grouped by the subsystem or pathway that their identifiers have in BiGG, VMH, KEGG or MetaCyc, so a group may be only a fragment of its pathway.

1. phosphate ABC transporter permease protein
   PPi [cytosol] + H+ [cytosol] → PPi [extracellular space] + H+ [extracellular space]
   Genes: BTURN675_RS00120

2. salicin transport via PEP:Pyr PTS
   Phosphoenolpyruvate [cytosol] + Salicin [extracellular space] ⇌ Pyruvate [cytosol] + Salicin-6P [cytosol]
   Genes: BTURN675_RS02510

3. cytochrome oxidase bo3 (ubiquinol-8: 2.5 protons)
   0.5 O2 [cytosol] + 2.5 H+ [cytosol] + Ubiquinol-8 [cytosol] → H2O [cytosol] + 2.5 H+ [extracellular space] + Ubiquinone-8 [cytosol]
   Genes: BTURN675_RS01150 or BTURN675_RS01140 or BTURN675_RS01135 or BTURN675_RS01145 or BTURN675_RS01575

4. Aspartate-H+ symport
   L-Aspartate [extracellular space] + H+ [extracellular space] ⇌ L-Aspartate [cytosol] + H+ [cytosol]
   Genes: BTURN675_RS00150

5. Inorganic phosphate transporter, EC 2.A.20.-.-
   Phosphate [extracellular space] + H+ [extracellular space] ⇌ Phosphate [cytosol] + H+ [cytosol]
   Genes: BTURN675_RS00120

6. cobalt transport in/out via permease (no H+)
   Co2+ [cytosol] ⇌ Co2+ [extracellular space]
   Genes: BTURN675_RS02860

7. O2 transport via diffusion
   O2 [extracellular space] ⇌ O2 [cytosol]

8. CO2 transporter via diffusion
   CO2 [extracellular space] ⇌ CO2 [cytosol]

9. Ammonia transport via diffusion
   NH3 [extracellular space] → NH3 [cytosol]

10. transport of 4-hydroxybenzyl alcohol [extraorganism-cytosol](passive)
   4-Hydroxy-benzylalcohol [cytosol] → 4-Hydroxy-benzylalcohol [extracellular space]

11. Copper transport via ABC system
   H2O [cytosol] + ATP [cytosol] + Cu2+ [extracellular space] → ADP [cytosol] + Phosphate [cytosol] + Cu2+ [cytosol] + H+ [cytosol]

12. chlorideion transport out via diffusion
   Cl- [extracellular space] → Cl- [cytosol]

13. Mg2+-importing ATPase, EC 3.6.3.2, 7.2.2.m
   H2O [cytosol] + ATP [cytosol] + Mg [extracellular space] → ADP [cytosol] + Phosphate [cytosol] + H+ [cytosol] + Mg [cytosol]

14. magnesium transport in/out via permease (no H+), EC 1.A.35.-.-
   Mg [cytosol] ⇌ Mg [extracellular space]
   Genes: BTURN675_RS02860

Subsystem: Transport